One subsystem of 568813.3 (emmamglass/PATHGENN), a genome-scale metabolic model of Streptococcus suis SC84: 4 reactions and 5 genes.
The model file names no subsystems; reactions are grouped by the subsystem or pathway that their identifiers have in BiGG, VMH, KEGG or MetaCyc, so a group may be only a fragment of its pathway.
Gene identifiers with a prefix, such as dia:Dtpsy_1592, appear to be sequence matches in KEGG and can belong to other species.

- cis-1,3-Dichloropropene + H2O <=> H+ + Cl- + cis-3-Chloro-2-propene-1-ol in the cytosol. cis-1,3-Dichloropropene chlorohydrolase (EC 3.8.1.5), encoded by dia:Dtpsy_1592.
- Dutch liquid + H2O <=> 2-Chloroethanol + H+ + Cl- in the cytosol. 1,2-Dichloroethane halidohydrolase (EC 3.8.1.5), encoded by dia:Dtpsy_1592.
- trans-1,3-Dichloropropene + H2O <=> trans-3-Chloro-2-propene-1-ol + H+ + Cl- in the cytosol. trans-1,3-Dichloropropene chlorohydrolase (EC 3.8.1.5), encoded by dia:Dtpsy_1592.
- cis-3-Chloro-2-propene-1-ol + NAD <=> cis-3-Chloroallyl aldehyde + NADH + H+ in the cytosol. cis-3-Chloro-2-propene-1-ol:NAD+ oxidoreductase (EC 1.1.1.1), encoded by ssb:SSUBM407_0251 or ssi:SSU1217 or ssb:SSUBM407_0252 or lpl:lp_0082.

Genes: ssb:SSUBM407_0251, ssi:SSU1217, ssb:SSUBM407_0252, lpl:lp_0082, dia:Dtpsy_1592

Subsystem: Chloroalkane and chloroalkene degradation